EMBL GEMs Prevotella aff ruminicola Tc2 24 TC2 24: Cofactor and Prosthetic Group Biosynthesis
Organism: Prevotella aff ruminicola Tc2 24 TC2 24
104 reactions and 69 genes.
The model file names no subsystems; reactions are grouped by the subsystem or pathway that their identifiers have in BiGG, VMH, KEGG or MetaCyc, so a group may be only a fragment of its pathway.

reaction | equation | compartment | EC | gene rule | PMID
ADCS: 4-amino-4-deoxychorismate synthase | Chorismate + L-Glutamine => 4-amino-4-deoxychorismate + L-Glutamate | cytosol | 2.6.1.85 | - | -
ADCL: 4-aminobenzoate synthase | 4-amino-4-deoxychorismate => 4-Aminobenzoate + H+ + Pyruvate | cytosol | 4.1.3.38 | WP_091914616.1 | -
DHPS2: Dihydropteroate synthase | 4-Aminobenzoate + 6-hydroxymethyl-dihydropterin pyrophosphate => Dihydropteroate + Diphosphate | cytosol | 2.5.1.15 | - | -
DHFS: Dihydrofolate synthase | ATP + Dihydropteroate + L-Glutamate => ADP + 7,8-Dihydrofolate + H+ + Phosphate | cytosol | 6.3.2.17 | WP_091914051.1 | -
DHFR: Dihydrofolate reductase | 7,8-Dihydrofolate + H+ + NADPH <=> NADP+ + 5,6,7,8-Tetrahydrofolate | cytosol | 1.5.1.3 | WP_091915524.1 | -
DXPS: 1-deoxy-D-xylulose 5-phosphate synthase | Glyceraldehyde 3-phosphate + H+ + Pyruvate => CO2 + 1-deoxy-D-xylulose 5-phosphate | cytosol | 2.2.1.7 | WP_091915692.1 | -
DXPRIi: 1-deoxy-D-xylulose reductoisomerase | 1-deoxy-D-xylulose 5-phosphate + H+ + NADPH => 2-C-methyl-D-erythritol 4-phosphate + NADP+ | cytosol | 1.1.1.267 | WP_091916704.1 | -
MEPCT: 2-C-methyl-D-erythritol 4-phosphate cytidylyltransferase | 2-C-methyl-D-erythritol 4-phosphate + CTP + H+ => 4-(cytidine 5'-diphospho)-2-C-methyl-D-erythritol + Diphosphate | cytosol | 2.7.7.60 | WP_091899726.1 or WP_091915652.1 | -
CDPMEK: 4-(cytidine 5'-diphospho)-2-C-methyl-D-erythritol kinase | 4-(cytidine 5'-diphospho)-2-C-methyl-D-erythritol + ATP => 2-phospho-4-(cytidine 5'-diphospho)-2-C-methyl-D-erythritol + ADP + H+ | cytosol | 2.7.1.148 | WP_091899358.1 | -
MECDPS: 2-C-methyl-D-erythritol 2,4-cyclodiphosphate synthase | 2-phospho-4-(cytidine 5'-diphospho)-2-C-methyl-D-erythritol => 2-C-methyl-D-erythritol 2,4-cyclodiphosphate + CMP | cytosol | 4.6.1.12 | WP_091915415.1 | -
PDX5PS: Pyridoxine 5'-phosphate synthase | 1-deoxy-D-xylulose 5-phosphate + NAD+ + O-Phospho-4-hydroxy-L-threonine => CO2 + H+ + 2 H2O + NADH + Pyridoxine 5'-phosphate + Phosphate | cytosol | - | - | -
PDX5POi: Pyridoxine 5'-phosphate oxidase | O2 + Pyridoxine 5'-phosphate => Hydrogen peroxide + Pyridoxal 5'-phosphate | cytosol | 1.4.3.5 | WP_091915757.1 | -
ALATA_D2: D-alanine transaminase | D-Alanine + Pyridoxal 5'-phosphate => Pyridoxamine 5'-phosphate + Pyruvate | cytosol | - | WP_091902271.1 | -
HYPOE: Hypothetical enyme | H2O + Pyridoxamine 5'-phosphate => Phosphate + Pyridoxamine | cytosol | 3.1.3.74 | - | -
PYDAMK: Pyridoxamine kinase | ATP + Pyridoxamine => ADP + H+ + Pyridoxamine 5'-phosphate | cytosol | 2.7.1.35 | WP_091916951.1 | -
PYAM5PO: Pyridoxamine 5'-phosphate oxidase | H2O + O2 + Pyridoxamine 5'-phosphate => Hydrogen peroxide + Ammonium + Pyridoxal 5'-phosphate | cytosol | 1.4.3.5 | WP_091915757.1 | -
ALATA_L2: Alanine transaminase | L-Alanine + Pyridoxal 5'-phosphate => Pyridoxamine 5'-phosphate + Pyruvate | cytosol | - | WP_091902271.1 | -
PYDXPP: Pyridoxal 5-phosphate phosphatase | H2O + Pyridoxal 5'-phosphate => Phosphate + Pyridoxal | cytosol | 3.1.3.74 | WP_091917091.1 | -
PYDXK: Pyridoxal kinase | ATP + Pyridoxal => ADP + H+ + Pyridoxal 5'-phosphate | cytosol | 2.7.1.35 | WP_091916951.1 | -
PDXPP: Pyridoxine 5-phosphate phosphatase | H2O + Pyridoxine 5'-phosphate => Phosphate + Pyridoxine | cytosol | 3.1.3.74 | WP_091917091.1 | -
PYDXNK: Pyridoxine kinase | ATP + Pyridoxine => ADP + H+ + Pyridoxine 5'-phosphate | cytosol | 2.7.1.35 | WP_091916951.1 | -
THZPSN: Thiazole phosphate synthesis | ATP + L-Cysteine + 1-deoxy-D-xylulose 5-phosphate + L-Tyrosine => 4-Methyl-5-(2-phosphoethyl)-thiazole + L-Alanine + AMP + CO2 + H+ + H2O + Diphosphate + 4-Hydroxy-benzyl alcohol | cytosol | - | - | -
TMPPP: Thiamine-phosphate diphosphorylase | 2-Methyl-4-amino-5-hydroxymethylpyrimidine diphosphate + 4-Methyl-5-(2-phosphoethyl)-thiazole + H+ => Diphosphate + Thiamin monophosphate | cytosol | 2.5.1.3 | WP_091902425.1 or WP_091915734.1 | -
TMPK: Thiamine-phosphate kinase | ATP + Thiamin monophosphate => ADP + Thiamine diphosphate | cytosol | 2.7.4.16 | WP_091899825.1 | -
THMDP: Acidphosphatase | 2 H2O + Thiamine diphosphate => H+ + 2 Phosphate + Thiamin | cytosol | 3.1.3.2 | - | -
THZPSN3: Thiazole phosphate synthesis | ATP + Dehydroglycine + 1-deoxy-D-xylulose 5-phosphate + H+ + IscS with bound sulfur + NADPH => 4-Methyl-5-(2-phosphoethyl)-thiazole + AMP + CO2 + 2 H2O + IscS sulfur acceptor protein + NADP+ + Diphosphate | cytosol | - | - | -
ICYSDS: ISC Cysteine desulfuration | L-Cysteine + IscS sulfur acceptor protein => L-Alanine + IscS with bound sulfur | cytosol | - | - | -
GLUTRS: Glutamyl-tRNA synthetase | ATP + L-Glutamate + TRNA (Glu) => AMP + L-Glutamyl-tRNA(Glu) + Diphosphate | cytosol | 6.1.1.24 | WP_091915833.1 | -
GLUTRR: Glutamyl-tRNA reductase | L-Glutamyl-tRNA(Glu) + H+ + NADPH => L-Glutamate 1-semialdehyde + NADP+ + TRNA (Glu) | cytosol | 1.2.1.70 | - | -
G1SAT: Glutamate-1-semialdehyde aminotransferase | L-Glutamate 1-semialdehyde <=> 5-Amino-4-oxopentanoate | cytosol | 5.4.3.8 | - | -
PPBNGS: Porphobilinogen synthase | 2 5-Amino-4-oxopentanoate => H+ + 2 H2O + Porphobilinogen | cytosol | 4.2.1.24 | - | -
HMBS: Hydroxymethylbilane synthase | H2O + 4 Porphobilinogen => Hydroxymethylbilane + 4 Ammonium | cytosol | 4.3.1.8 | - | -
UPP3S: Uroporphyrinogen-III synthase | Hydroxymethylbilane => H2O + Uroporphyrinogen III | cytosol | 4.2.1.75 | WP_091915043.1 | -
UPPDC1: Uroporphyrinogen decarboxylase (uroporphyrinogen III) | 4 H+ + Uroporphyrinogen III => 4 CO2 + Coproporphyrinogen III | cytosol | 4.1.1.37 | WP_091915446.1 | -
CPPPGO2: Oxygen Independent coproporphyrinogen-III oxidase | 2 S-Adenosyl-L-methionine + Coproporphyrinogen III => 2 CO2 + 2 5'-Deoxyadenosine + 2 L-Methionine + Protoporphyrinogen IX | cytosol | 1.3.99.22 | WP_091901476.1 | -
5DOAN: 5'-deoxyadenosine nuclosidase | 5'-Deoxyadenosine + H2O => 5'-deoxyribose + Adenine | cytosol | - | WP_091901440.1 | -
PPPGO: Protoporphyrinogen oxidase (aerobic) | 1.5 O2 + Protoporphyrinogen IX => 3 H2O + Protoporphyrin | cytosol | 1.3.3.4 | WP_091900351.1 | -
FCLT: Ferrochelatase | Fe2+ + Protoporphyrin => 2 H+ + Protoheme | cytosol | 4.99.1.1 | - | -
OHPBAT: O-Phospho-4-hydroxy-L-threonine:2-oxoglutarate aminotransferase | L-Glutamate + 2-Oxo-3-hydroxy-4-phosphobutanoate <=> 2-Oxoglutarate + O-Phospho-4-hydroxy-L-threonine | cytosol | 2.6.1.52 | WP_091914263.1 | -
4HTHRS: 4-Hydroxy-L-threonine synthase | H2O + O-Phospho-4-hydroxy-L-threonine => 4-Hydroxy-L-threonine + Phosphate | cytosol | 4.2.3.1 | WP_091914027.1 | -
4HTHRK: 4-Hydroxy-L-threonine kinase | 4-Hydroxy-L-threonine + ATP => ADP + H+ + O-Phospho-4-hydroxy-L-threonine | cytosol | 2.7.1 | - | -
AMPMS: 4-amino-2-methyl-5-phosphomethylpyrimidine synthetase | 5-amino-1-(5-phospho-D-ribosyl)imidazole + H2O => 4-Amino-2-methyl-5-phosphomethylpyrimidine + 2 Formate + 4 H+ | cytosol | - | WP_091915742.1 | -
PMPK: Phosphomethylpyrimidine kinase | 4-Amino-2-methyl-5-phosphomethylpyrimidine + ATP => 2-Methyl-4-amino-5-hydroxymethylpyrimidine diphosphate + ADP | cytosol | 2.7.4.7 | WP_091915734.1 | -
AMPMS2: 4-amino-2-methyl-5-phosphomethylpyrimidine synthetase | 5-amino-1-(5-phospho-D-ribosyl)imidazole + H2O + NAD+ => 4-Amino-2-methyl-5-phosphomethylpyrimidine + 2 Formate + 3 H+ + NADH | cytosol | - | WP_091915742.1 | -
ASP1DC: Aspartate 1-decarboxylase | L-Aspartate + H+ => Beta-Alanine + CO2 | cytosol | 4.1.1.15 | WP_091900279.1 | -
PANTS: Pantothenate synthase | Beta-Alanine + ATP + (R)-Pantoate => AMP + H+ + (R)-Pantothenate + Diphosphate | cytosol | 6.3.2.1 | WP_091915214.1 | -
PNTK: Pantothenate kinase | ATP + (R)-Pantothenate => D-4'-Phosphopantothenate + ADP + H+ | cytosol | 2.7.1.33 | WP_091900277.1 or WP_091900737.1 | -
PPNCL2: Phosphopantothenate-cysteine ligase | D-4'-Phosphopantothenate + CTP + L-Cysteine => N-((R)-4-Phosphopantothenoyl)-L-cysteine + CMP + H+ + Diphosphate | cytosol | 6.3.2.5 | WP_091915216.1 | -
PPCDC: Phosphopantothenoylcysteine decarboxylase | N-((R)-4-Phosphopantothenoyl)-L-cysteine + H+ => CO2 + Pantetheine 4'-phosphate | cytosol | 4.1.1.36 | WP_091915216.1 | -
PTPATi: Pantetheine-phosphate adenylyltransferase | ATP + H+ + Pantetheine 4'-phosphate => Dephospho-CoA + Diphosphate | cytosol | 2.7.7.3 | WP_091900329.1 | -
DPCOAK: Dephospho-CoA kinase | ATP + Dephospho-CoA => ADP + CoA + H+ | cytosol | 2.7.1.24 | WP_091916081.1 | -
ASPO3: L-aspartate oxidase | L-Aspartate + Ubiquinone-8 => H+ + Iminoaspartate + Ubiquinol-8 | cytosol | - | - | -
QULNS: Quinolinate synthase | Dihydroxyacetone phosphate + Iminoaspartate => 2 H2O + Phosphate + Quinolinate | cytosol | 2.5.1.72 | WP_091915234.1 | -
NNDPR: Nicotinate-nucleotide diphosphorylase (carboxylating) | 2 H+ + 5-Phospho-alpha-D-ribose 1-diphosphate + Quinolinate => CO2 + Nicotinate D-ribonucleotide + Diphosphate | cytosol | 2.4.2.19 | WP_091914469.1 | -
DB4PS: 3,4-Dihydroxy-2-butanone-4-phosphate synthase | D-Ribulose 5-phosphate => 3,4-dihydroxy-2-butanone 4-phosphate + Formate + H+ | cytosol | 4.1.99.12 | WP_091915623.1 | -
RBFSa: Riboflavin synthase | 4-(1-D-Ribitylamino)-5-aminouracil + 3,4-dihydroxy-2-butanone 4-phosphate => 6,7-Dimethyl-8-(1-D-ribityl)lumazine + 2 H2O + Phosphate | cytosol | 2.5.1.78 | WP_091899872.1 or (WP_091899661.1 and WP_091899872.1) | -
RBFSb: Riboflavin synthase | 2 6,7-Dimethyl-8-(1-D-ribityl)lumazine => 4-(1-D-Ribitylamino)-5-aminouracil + Riboflavin | cytosol | 2.5.1.9 | WP_091899872.1 or (WP_091899661.1 and WP_091899872.1) | -
RBFK: Riboflavin kinase | ATP + Riboflavin => ADP + FMN + H+ | cytosol | 2.7.1.26 | WP_091915360.1 | -
FMNAT: FMN adenylyltransferase | ATP + FMN + H+ => FAD + Diphosphate | cytosol | 2.7.7.2 | WP_091915360.1 | -
DMPPS: 1-hydroxy-2-methyl-2-(E)-butenyl 4-diphosphate reductase (dmpp) | H+ + 1-hydroxy-2-methyl-2-(E)-butenyl 4-diphosphate + NADH => Dimethylallyl diphosphate + H2O + NAD+ | cytosol | 1.17.1.2 | WP_091899535.1 or WP_091916585.1 | -
DMATT: Dimethylallyltranstransferase | Dimethylallyl diphosphate + Isopentenyl diphosphate => Geranyl diphosphate + Diphosphate | cytosol | 2.5.1.1 | WP_091916559.1 | -
GRTT: Geranyltranstransferase | Geranyl diphosphate + Isopentenyl diphosphate => Farnesyl diphosphate + Diphosphate | cytosol | 2.5.1.10 | WP_091916559.1 | -
OCTDPS: Octaprenyl pyrophosphate synthase | Farnesyl diphosphate + 5 Isopentenyl diphosphate => All-trans-Octaprenyl diphosphate + 5 Diphosphate | cytosol | 2.5.1.90 | WP_091900289.1 | -
DHNAOT: 1,4-dihydroxy-2-naphthoate octaprenyltransferase | 1,4-Dihydroxy-2-naphthoate + All-trans-Octaprenyl diphosphate => 2-Demethylmenaquinone 8 + CO2 + H+ + Diphosphate | cytosol | - | WP_091899938.1 | -
AMMQT8_2: S-adenosylmethione:2-demethylmenaquinone methyltransferase | 2-Demethylmenaquinone 8 + S-Adenosyl-L-methionine => S-Adenosyl-L-homocysteine + H+ + Menaquinone 8 | cytosol | - | WP_091914525.1 | -
DHNAOT4: 1,4-dihydroxy-2-naphthoate octaprenyltransferase | 1,4-Dihydroxy-2-naphthoate + H+ + All-trans-Octaprenyl diphosphate => 2-Demethylmenaquinol 8 + CO2 + Diphosphate | cytosol | 2.5.1.74 | WP_091899938.1 | -
AMMQLT8: S-adenosylmethione:2-demthylmenaquinole methyltransferase (menaquinone 8) | 2-Demethylmenaquinol 8 + S-Adenosyl-L-methionine => S-Adenosyl-L-homocysteine + H+ + Menaquinol 8 | cytosol | 2.1.1.163 | WP_091913979.1 or WP_091914525.1 | -
UDCPDPS: Undecaprenyl diphosphate synthase | Farnesyl diphosphate + 8 Isopentenyl diphosphate => 8 Diphosphate + Undecaprenyl diphosphate | cytosol | 2.5.1, 2.5.1.31, 2.5.1. | WP_091915029.1 | -
E4PD: Erythrose 4-phosphate dehydrogenase | D-Erythrose 4-phosphate + H2O + NAD+ <=> 4-Phospho-D-erythronate + 2 H+ + NADH | cytosol | 1.2.1.72 | - | -
PERD: Erythronate 4-phosphate (4per) dehydrogenase | 4-Phospho-D-erythronate + NAD+ <=> H+ + NADH + 2-Oxo-3-hydroxy-4-phosphobutanoate | cytosol | 1.1.1.290 | - | -
GDPDPK: GDP diphosphokinase | ATP + GDP => AMP + H+ + Guanosine 3',5'-bis(diphosphate) | cytosol | 2.7.6.5 | WP_091914426.1 or WP_091915905.1 | -
PPGPPDP: Guanosine-3',5'-bis(diphosphate) 3'-diphosphatase | H2O + Guanosine 3',5'-bis(diphosphate) => GDP + Diphosphate | cytosol | 3.1.7.2 | WP_091914588.1 | -
GTHOr: Glutathione oxidoreductase | Oxidized glutathione + H+ + NADPH <=> 2 Reduced glutathione + NADP+ | cytosol | 1.8.1.7 | - | -
GTPCI: GTP cyclohydrolase I | GTP + H2O => 2-Amino-4-hydroxy-6-(erythro-1,2,3-trihydroxypropyl)dihydropteridine triphosphate + Formate + H+ | cytosol | 3.5.4.16 | WP_091901394.1 or WP_091916094.1 | -
DNTPPA: Dihydroneopterin triphosphate pyrophosphatase | 2-Amino-4-hydroxy-6-(erythro-1,2,3-trihydroxypropyl)dihydropteridine triphosphate + H2O => Dihydroneopterin monophosphate + H+ + Diphosphate | cytosol | 3.6.1.67 | WP_091913913.1 or WP_091915941.1 | -
DNMPPA: Dihydroneopterin monophosphate dephosphorylase | Dihydroneopterin monophosphate + H2O => Dihydroneopterin + Phosphate | cytosol | 3.6.1.- | WP_091915941.1 | -
DHNPA2r: Dihydroneopterin aldolase reversible | Dihydroneopterin <=> 6-hydroxymethyl dihydropterin + Glycolaldehyde | cytosol | 4.1.2.25 | WP_091901625.1 | -
HPPK2: 6-hydroxymethyl-dihydropterin pyrophosphokinase | 6-hydroxymethyl dihydropterin + ATP => 6-hydroxymethyl-dihydropterin pyrophosphate + AMP + H+ | cytosol | 2.7.6.3 | WP_091915861.1 | -
GTPCII2: GTP cyclohydrolase II (25drapp) | GTP + 3 H2O => 2,5-Diamino-6-(ribosylamino)-4-(3H)-pyrimidinone 5'-phosphate + Formate + 2 H+ + Diphosphate | cytosol | 3.5.4.25 | WP_091915623.1 | -
DHPPDA2: Diaminohydroxyphosphoribosylaminopryrimidine deaminase (25drapp) | 2,5-Diamino-6-(ribosylamino)-4-(3H)-pyrimidinone 5'-phosphate + H+ + H2O => 5-Amino-6-(5'-phosphoribosylamino)uracil + Ammonium | cytosol | 3.5.4.26 | WP_091915434.1 | -
APRAUR: 5-amino-6-(5-phosphoribosylamino)uracil reductase | 5-Amino-6-(5'-phosphoribosylamino)uracil + H+ + NADPH => 5-Amino-6-(5'-phosphoribitylamino)uracil + NADP+ | cytosol | 1.1.1.193 | WP_091915434.1 | -
PMDPHT: Pyrimidine phosphatase | 5-Amino-6-(5'-phosphoribitylamino)uracil + H2O => 4-(1-D-Ribitylamino)-5-aminouracil + Phosphate | cytosol | 3.1.3.- | - | -
GTPDPK: GTP diphosphokinase | ATP + GTP => AMP + Guanosine 3'-diphosphate 5'-triphosphate + H+ | cytosol | 2.7.6.5 | WP_091914426.1 or WP_091915905.1 | -
GDPTPDP: Guanosine 3'-diphosphate 5'-triphosphate 3'-diphosphatase | Guanosine 3'-diphosphate 5'-triphosphate + H2O => GTP + Diphosphate | cytosol | 3.1.7.2 | WP_091914588.1 | -
HETZK: Hydroxyethylthiazole kinase | 4-Methyl-5-(2-hydroxyethyl)-thiazole + ATP => 4-Methyl-5-(2-phosphoethyl)-thiazole + ADP + H+ | cytosol | 2.7.1.50 | - | -
HMPK1: Hydroxymethylpyrimidine kinase (ATP) | 4-Amino-5-hydroxymethyl-2-methylpyrimidine + ATP => 4-Amino-2-methyl-5-phosphomethylpyrimidine + ADP + H+ | cytosol | 2.7.1.49 | WP_091915734.1 or WP_091916951.1 | -
ICHORS: Isochorismate synthase | Chorismate <=> Isochorismate | cytosol | 5.4.4.2 | WP_091916069.1 | -
ICHORT: Isochorismatase | H2O + Isochorismate => 2,3-Dihydro-2,3-dihydroxybenzoate + Pyruvate | cytosol | 3.3.2.1 | - | -
DHBD: 2,3-dihydro-2,3-dihydroxybenzoate dehydrogenase | 2,3-Dihydro-2,3-dihydroxybenzoate + NAD+ <=> 2,3-Dihydroxybenzoate + H+ + NADH | cytosol | 1.3.1.28 | - | -
DHBS: 2,3-dihydroxybenzoate adenylate synthase | 2,3-Dihydroxybenzoate + ATP + H+ => (2,3-Dihydroxybenzoyl)adenylate + Diphosphate | cytosol | 2.7.7.58 | - | -
ENTCS: Enterochelin synthase | 3 (2,3-Dihydroxybenzoyl)adenylate + 3 L-seryl-AMP => 6 AMP + Enterochelin + 9 H+ | cytosol | - | - | -
IPDPS: 1-hydroxy-2-methyl-2-(E)-butenyl 4-diphosphate reductase (ipdp) | H+ + 1-hydroxy-2-methyl-2-(E)-butenyl 4-diphosphate + NADH => H2O + Isopentenyl diphosphate + NAD+ | cytosol | 1.17.1.2 | WP_091899535.1 or WP_091916585.1 | -
MOHMT: 3-methyl-2-oxobutanoate hydroxymethyltransferase | 3-Methyl-2-oxobutanoate + H2O + 5,10-Methylenetetrahydrofolate => 2-Dehydropantoate + 5,6,7,8-Tetrahydrofolate | cytosol | 2.1.2.11 | WP_091915212.1 | -
DPR: 2-dehydropantoate 2-reductase | 2-Dehydropantoate + H+ + NADPH => NADP+ + (R)-Pantoate | cytosol | 1.1.1.169 | WP_091915690.1 | -
NADDP: NAD diphosphatase | H2O + NAD+ => AMP + 2 H+ + NMN | cytosol | 3.6.1.9 | WP_091914117.1 or WP_091916314.1 | -
NMNAT: Nicotinamide-nucleotide adenylyltransferase | ATP + H+ + NMN => NAD+ + Diphosphate | cytosol | 2.7.7.18 | WP_091900166.1 | -
NADK: NAD kinase | ATP + NAD+ => ADP + H+ + NADP+ | cytosol | 2.7.1.23 | WP_091915874.1 | -
NADS1: NAD synthase (nh3) | ATP + Deamino-NAD+ + Ammonium => AMP + H+ + NAD+ + Diphosphate | cytosol | 6.3.1.5 | WP_091914279.1 | -
NNAM: Nicotinamidase | H2O + Nicotinamide => Nicotinate + Ammonium | cytosol | 3.5.1.19 | - | -
SERASr: (L-seryl)adenylate synthase | ATP + H+ + L-Serine <=> Diphosphate + L-seryl-AMP | cytosol | - | WP_091900152.1 | -
SUCBZS: O-succinylbenzoate-CoA synthase | 2-Succinyl-6-hydroxy-2,4-cyclohexadiene-1-carboxylate => H2O + O-Succinylbenzoate | cytosol | 4.2.1.113 | WP_091916073.1 | -
SUCBZL: O-succinylbenzoate-CoA ligase | ATP + CoA + O-Succinylbenzoate => AMP + Diphosphate + O-Succinylbenzoyl-CoA | cytosol | 6.2.1.26 | WP_091916075.1 | -
NPHS: Naphthoate synthase | O-Succinylbenzoyl-CoA => CoA + 1,4-Dihydroxy-2-naphthoate | cytosol | 4.1.3.36 | WP_091900899.1 | -
TYRL: Tyrosine lyase | S-Adenosyl-L-methionine + NADPH + L-Tyrosine => P-Cresol + 5'-Deoxyadenosine + Dehydroglycine + H+ + L-Methionine + NADP+ | cytosol | 4.1.99.19 | WP_091915744.1 | -

Genes: WP_091914027.1, WP_091901440.1, WP_091914616.1, WP_091902271.1, WP_091913979.1, WP_091914525.1, WP_091915742.1, WP_091915434.1, WP_091900279.1, WP_091899358.1, WP_091901476.1, WP_091915623.1, WP_091915524.1, WP_091914051.1, WP_091899938.1, WP_091901625.1, WP_091916559.1, WP_091899535.1, WP_091916585.1, WP_091915941.1, WP_091913913.1, WP_091916081.1, WP_091915690.1, WP_091916704.1, WP_091915692.1, WP_091915360.1, WP_091914426.1, WP_091915905.1, WP_091914588.1, WP_091915833.1, WP_091901394.1, WP_091916094.1, WP_091915734.1, WP_091916951.1, WP_091915861.1, WP_091916069.1, WP_091915415.1, WP_091899726.1, WP_091915652.1, WP_091915212.1, WP_091914117.1, WP_091916314.1, WP_091915874.1, WP_091914279.1, WP_091900166.1, WP_091914469.1, WP_091900899.1, WP_091900289.1, WP_091914263.1, WP_091915214.1, WP_091915757.1, WP_091917091.1, WP_091900277.1, WP_091900737.1, WP_091915216.1, WP_091900351.1, WP_091900329.1, WP_091915234.1, WP_091899872.1, WP_091899661.1, WP_091900152.1, WP_091916075.1, WP_091916073.1, WP_091899825.1, WP_091902425.1, WP_091915744.1, WP_091915029.1, WP_091915043.1, WP_091915446.1